AGORA2 Staphylococcus aureus subsp aureus USA300: Thiamine metabolism
Organism: Staphylococcus aureus subsp aureus USA300
9 reactions and 9 genes.

- Adenylyl-[ThiS protein] + S-sulfanylcysteine-[IscS protein] + NADPH <=> AMP + HS-[IscS protein] + NADP+ + Thiocarboxy-[ThiS protein] in the cytosol. tRNA uracil 4-sulfurtransferase, encoded by 367830.3.1003_21.peg.
- ATP + L-cysteine + 1-deoxy-D-xylulose 5-phosphate + L-tyrosine => 4-Hydroxy-benzyl alcohol + 4-Methyl-5-(2-phosphoethyl)-thiazole + L-alanine + AMP + CO2 + H2O + H+ + Diphosphate in the cytosol. thiazole phosphate synthesis, encoded by unknown genes and NRS_RS08845 and unknown genes. MetaNetX MNXR69971.
- 2-Methyl-4-amino-5-hydroxymethylpyrimidine diphosphate + 4-Methyl-5-(2-phosphoethyl)-thiazole + H+ => Diphosphate + Thiamin monophosphate in the cytosol. thiamine-phosphate diphosphorylase (EC 2.5.1.3), encoded by NRS_RS11615. MetaNetX MNXR55960.
- 2-Methyl-4-amino-5-hydroxymethylpyrimidine diphosphate + 4-Methyl-5-[2-(phosphonooxy)ethyl]-1,3-thiazole-2-carboxylate + 2 H+ <=> CO2 + Diphosphate + Thiamin monophosphate in the cytosol. Thiamine-phosphate diphosphorylase, encoded by 367830.3.422_5.peg.
- ATP + Thiamin => AMP + H+ + Thiamine diphosphate in the cytosol. Thiamin Pyrophosphokinase (Ec 2.7.6.2), encoded by NRS_RS06270. KEGG R00619; MetaNetX MNXR104886.
- H2O + Thiamin => 4-Amino-5-hydroxymethyl-2-methylpyrimidine + 4-Methyl-5-(2-hydroxyethyl)-thiazole + H+ in the cytosol. thiaminase (EC 3.5.99.2), encoded by NRS_RS11630. MetaNetX MNXR5106.
- 4-Amino-5-hydroxymethyl-2-methylpyrimidine + ATP => 4-Amino-2-methyl-5-phosphomethylpyrimidine + ADP + H+ in the cytosol. hydroxymethylpyrimidine kinase (ATP) (EC 2.7.1.49), encoded by NRS_RS11625. MetaNetX MNXR2985.
- 4-Amino-2-methyl-5-phosphomethylpyrimidine + ATP => 2-Methyl-4-amino-5-hydroxymethylpyrimidine diphosphate + ADP in the cytosol. phosphomethylpyrimidine kinase (EC 2.7.4.7), encoded by 367830.3.488_18.peg. MetaNetX MNXR69768.
- 4-Methyl-5-(2-hydroxyethyl)-thiazole + ATP => 4-Methyl-5-(2-phosphoethyl)-thiazole + ADP + H+ in the cytosol. hydroxyethylthiazole kinase (EC 2.7.1.50), encoded by NRS_RS11620. MetaNetX MNXR2946.

Genes: NRS_RS11620, NRS_RS11625, 367830.3.488_18.peg, 367830.3.1003_21.peg, NRS_RS08845, NRS_RS06270, NRS_RS11630, NRS_RS11615, 367830.3.422_5.peg